# Glycine, serine and threonine metabolism - Arthrobacter sp. UKPF54-2
KEGG pathway artu00260
Organism: Arthrobacter sp. UKPF54-2 (Prokaryotes > Bacteria > Actinomycetota > Arthrobacter)
Derived from the reference map by orthology, which does not show that the pathway is active here.
Only part of this genome's gene assignments is listed here.
Class: Metabolism > Amino acid metabolism

Glycine cleavage system (module M00621, complete in this genome)
(1) Glycine + Lipoylprotein <=> [Protein]-S8-aminomethyldihydrolipoyllysine + CO2 (R03425, EC 1.4.4.2). Catalysed by glycine cleavage system P protein (glycine dehydrogenase): gcvP (E7Y32_02345), gcvP (E7Y32_12775).
(2) [Protein]-S8-aminomethyldihydrolipoyllysine + Tetrahydrofolate <=> Dihydrolipoylprotein + 5,10-Methylenetetrahydrofolate + Ammonia (R04125, EC 2.1.2.10). Catalysed by glycine cleavage system T protein (aminomethyltransferase): gcvT (E7Y32_02340), gcvT (E7Y32_12770).
(3) Dihydrolipoylprotein => Lipoylprotein. Dihydrolipoylprotein + NAD+ <=> Lipoylprotein + NADH + H+ (R03815, EC 1.8.1.4). Catalysed by dihydrolipoyl dehydrogenase: lpdA (E7Y32_15005).
(4) From the substrate of step 2: Glycine + Tetrahydrofolate => Ammonia + 5,10-Methylenetetrahydrofolate. Glycine + Tetrahydrofolate + NAD+ <=> 5,10-Methylenetetrahydrofolate + Ammonia + CO2 + NADH + H+ (R01221, EC 1.4.1.27). Catalysed by glycine cleavage system P protein (glycine dehydrogenase): gcvP; dihydrolipoyl dehydrogenase: lpdA; glycine cleavage system T protein (aminomethyltransferase): gcvT; glycine cleavage system H protein: gcvH (E7Y32_02335), gcvH (E7Y32_12765), gcvH (E7Y32_15340).

Serine biosynthesis, glycerate-3P => serine (module M00020, partly present)
(1) 3-Phospho-D-glycerate <=> 3-Phosphonooxypyruvate. 3-Phospho-D-glycerate + NAD+ <=> 3-Phosphonooxypyruvate + NADH + H+ (R01513, EC 1.1.1.95). Catalysed by D-3-phosphoglycerate dehydrogenase / 2-oxoglutarate reductase: E7Y32_11620.
(2) 3-Phosphonooxypyruvate <=> O-Phospho-L-serine. Reaction R04173.
(3) O-Phospho-L-serine => L-Serine. O-Phospho-L-serine + H2O <=> L-Serine + Orthophosphate (R00582, EC 3.1.3.3). Catalysed by phosphoserine phosphatase: serB (E7Y32_13765).

Further reactions
* 4-Phospho-L-aspartate => L-Aspartate 4-semialdehyde. L-Aspartate 4-semialdehyde + Orthophosphate + NADP+ <=> 4-Phospho-L-aspartate + NADPH + H+ (R02291, EC 1.2.1.11). Catalysed by aspartate-semialdehyde dehydrogenase: asd (E7Y32_09010).
* Creatine => Sarcosine. Creatine + H2O <=> Sarcosine + Urea (R01566, EC 3.5.3.3). Catalysed by creatinase: E7Y32_07300.
* D-Glycerate => 2-Phospho-D-glycerate. D-Glycerate + ATP <=> 2-Phospho-D-glycerate + ADP (R08572, EC 2.7.1.165). Catalysed by glycerate 2-kinase: E7Y32_05000.

Modules complete in this genome
* Glycine cleavage system (M00621)
